# Cardiolipin Biosynthesis CL(8:0/11:0/i-15:0/i-24:0) (SMP0667832)

Organism: Rattus norvegicus
Category: Metabolite Pathway / Metabolic
Propagated by homology from SMP0226888

## Summary
Cardiolipin (CL) is an important component of the inner mitochondrial membrane where it constitutes about 20% of the total lipid composition. It is essential for the optimal function of numerous enzymes that are involved in mitochondrial energy metabolism (Wikipedia). Cardiolipin biosynthesis occurs mainly in the mitochondria, but there also exists an alternative synthesis route for CDP-diacylglycerol that takes place in the endoplasmic reticulum. This second route may supplement this pathway. All membrane-localized enzymes are coloured dark green in the image. First, dihydroxyacetone phosphate (or glycerone phosphate) from glycolysis is used by the cytosolic enzyme glycerol-3-phosphate dehydrogenase [NAD(+)] to synthesize sn-glycerol 3-phosphate. Second, the mitochondrial outer membrane enzyme glycerol-3-phosphate acyltransferase esterifies an acyl-group to the sn-1 position of sn-glycerol 3-phosphate to form 1-acyl-sn-glycerol 3-phosphate (lysophosphatidic acid or LPA). Third, the enzyme 1-acyl-sn-glycerol-3-phosphate acyltransferase converts LPA into phosphatidic acid (PA or 1,2-diacyl-sn-glycerol 3-phosphate) by esterifying an acyl-group to the sn-2 position of the glycerol backbone. PA is then transferred to the inner mitochondrial membrane to continue cardiolipin synthesis. Fourth, magnesium-dependent phosphatidate cytidylyltransferase catalyzes the conversion of PA into CDP-diacylglycerol. Fifth, CDP-diacylglycerol--glycerol-3-phosphate 3-phosphatidyltransferase synthesizes phosphatidylglycerophosphate (PGP). Sixth, phosphatidylglycerophosphatase and protein-tyrosine phosphatase dephosphorylates PGP to form phosphatidylglycerol (PG). Last, cardiolipin synthase catalyzes the synthesis of cardiolipin by transferring a phosphatidyl group from a second CDP-diacylglycerol to PG. It requires a divalent metal cation cofactor.

## References
PMID 15057822, PMID 22673903, PMID 15489334, PMID 15632090